One subsystem of Fischerella-sp-NIES-3754 (paromita98/RECONSTRUCTION-OF-GENOME-SCALE-METABOLIC-MODEL), a genome-scale metabolic model of an organism or community that the file does not name: 6 reactions and 4 genes.

1. 4-hydroxybenzaldehyde:NAD+ oxidoreductase, EC 1.2.1.28
   H2O + NAD + p-Hydroxybenzaldehyde <=> 2 H+ + NADH + 4-Hydroxybenzoate  (cytosol)
   Genes: NZ_AP017305_1_109127_107763 or NZ_AP017305_1_5547762_5546326 or NZ_AP017305_1_5583304_5581871
   KEGG R01293; MetaNetX MNXR105209

2. Benzaldehyde:NAD+ oxidoreductase, EC 1.2.1.28
   H2O + NAD + Benzaldehyde <=> 2 H+ + NADH + Benzoate  (cytosol)
   Genes: NZ_AP017305_1_109127_107763 or NZ_AP017305_1_5547762_5546326 or NZ_AP017305_1_5583304_5581871
   KEGG R01419, R01486; MetaNetX MNXR96365

3. p-Methylbenzaldehyde:NADP+ oxidoreductase, EC 1.2.1.7
   H2O + NADP + p-Tolualdehyde <=> 2 H+ + NADPH + Toluate  (cytosol)
   Genes: NZ_AP017305_1_109127_107763 or NZ_AP017305_1_1502109_1500820 or NZ_AP017305_1_5547762_5546326
   KEGG R05289; MetaNetX MNXR109459

4. rxn03934, EC 1.2.1.7
   H2O + NADP + o-Tolualdehyde <=> 2 H+ + NADPH + o-Toluate  (cytosol)
   Genes: NZ_AP017305_1_109127_107763 or NZ_AP017305_1_1502109_1500820 or NZ_AP017305_1_5547762_5546326
   KEGG R05663; MetaNetX MNXR109745

5. rxn03935, EC 1.2.1.7
   H2O + NADP + m-Tolualdehyde <=> 2 H+ + NADPH + m-toluate  (cytosol)
   Genes: NZ_AP017305_1_109127_107763 or NZ_AP017305_1_1502109_1500820 or NZ_AP017305_1_5547762_5546326
   KEGG R05664; MetaNetX MNXR109746

6. 3-hydroxybenzaldehyde:NAD+ oxidoreductase, EC 1.2.1.28
   H2O + NAD + 3-Hydroxybenzaldehyde <=> 2 H+ + NADH + 3-Hydroxybenzoate  (cytosol)
   Genes: NZ_AP017305_1_109127_107763 or NZ_AP017305_1_5547762_5546326 or NZ_AP017305_1_5583304_5581871
   KEGG R07667; MetaNetX MNXR111262

Subsystem: benzoate biosynthesis II (CoA-independent, non-beta-oxidative)